One subsystem of Oxford Tomato Core Model (taritkonuntakiet/dphil-fba-models), a genome-scale metabolic model of an organism or community that the file does not name: 4 reactions.

reaction | equation | compartment | EC | gene rule | PMID
FORMATETHFLIG-RXN:Formate--tetrahydrofolate ligase | Formate [plastid] + 0.1 aATP [plastid] + Tetrahydrofolate [plastid] + 0.9 ATP [plastid] + 0.4 H+ [plastid] => 0.8 ADP [plastid] + 0.2 aADP [plastid] + 10-FORMYL-THF [plastid] + 0.3 aPi [cytoplasm] + 0.7 Pi [cytoplasm] | several | 6.3.4.3 | - | -
GLYOHMETRANS-RXN:NIL | Tetrahydrofolate + L-Serine <=> H2O + METHYLENE-THF + Glycine | cytoplasm | 2.1.2.1 | - | -
GLYOHMETRANS-RXN:NIL | Tetrahydrofolate + L-Serine <=> Glycine + H2O + METHYLENE-THF | mitochondrion | 2.1.2.1 | - | -
GLYOHMETRANS-RXN:NIL | L-Serine + Tetrahydrofolate <=> H2O + METHYLENE-THF + Glycine | plastid | 2.1.2.1 | - | -

Subsystem: folatepolyglutamylationI